# Cardiolipin Biosynthesis CL(22:5(7Z,10Z,13Z,16Z,19Z)/18:0/18:1(9Z)/16:0) (SMP0239103)

Organism: Homo sapiens
Category: Metabolite Pathway / Metabolic

## Summary
Cardiolipin (CL) is an important component of the inner mitochondrial membrane where it constitutes about 20% of the total lipid composition. It is essential for the optimal function of numerous enzymes that are involved in mitochondrial energy metabolism (Wikipedia). Cardiolipin biosynthesis occurs mainly in the mitochondria, but there also exists an alternative synthesis route for CDP-diacylglycerol that takes place in the endoplasmic reticulum. This second route may supplement this pathway. All membrane-localized enzymes are coloured dark green in the image. First, dihydroxyacetone phosphate (or glycerone phosphate) from glycolysis is used by the cytosolic enzyme glycerol-3-phosphate dehydrogenase [NAD(+)] to synthesize sn-glycerol 3-phosphate. Second, the mitochondrial outer membrane enzyme glycerol-3-phosphate acyltransferase esterifies an acyl-group to the sn-1 position of sn-glycerol 3-phosphate to form 1-acyl-sn-glycerol 3-phosphate (lysophosphatidic acid or LPA). Third, the enzyme 1-acyl-sn-glycerol-3-phosphate acyltransferase converts LPA into phosphatidic acid (PA or 1,2-diacyl-sn-glycerol 3-phosphate) by esterifying an acyl-group to the sn-2 position of the glycerol backbone. PA is then transferred to the inner mitochondrial membrane to continue cardiolipin synthesis. Fourth, magnesium-dependent phosphatidate cytidylyltransferase catalyzes the conversion of PA into CDP-diacylglycerol. Fifth, CDP-diacylglycerol--glycerol-3-phosphate 3-phosphatidyltransferase synthesizes phosphatidylglycerophosphate (PGP). Sixth, phosphatidylglycerophosphatase and protein-tyrosine phosphatase dephosphorylates PGP to form phosphatidylglycerol (PG). Last, cardiolipin synthase catalyzes the synthesis of cardiolipin by transferring a phosphatidyl group from a second CDP-diacylglycerol to PG. It requires a divalent metal cation cofactor.

## Reactions among these elements
1. Dihydroxyacetone phosphate + NADH => Glycerol 3-phosphate + NAD; catalyst: Glycerol-3-phosphate dehydrogenase [NAD(+)], cytoplasmic (GPD1)
2. Clupanodonoyl-CoA + Glycerol 3-phosphate => Coenzyme A + LysoPA(22:5(7Z,10Z,13Z,16Z,19Z)/0:0); catalyst: Glycerol-3-phosphate acyltransferase (GPAM)
3. LysoPA(22:5(7Z,10Z,13Z,16Z,19Z)/0:0) + Stearoyl-CoA => PA(22:5(7Z,10Z,13Z,16Z,19Z)/18:0) + Coenzyme A; catalyst: 1-Acyl-sn-glycerol-3-phosphate acyltransferase epsilon (AGPAT5)
4. Cytidine triphosphate + PA(22:5(7Z,10Z,13Z,16Z,19Z)/18:0) => Pyrophosphate + CDP-DG(22:5(7Z,10Z,13Z,16Z,19Z)/18:0); catalyst: Phosphatidate cytidylyltransferase 2 (CDS2)
5. CDP-DG(22:5(7Z,10Z,13Z,16Z,19Z)/18:0) + Glycerol 3-phosphate => PGP(22:5(7Z,10Z,13Z,16Z,19Z)/18:0) + Cytidine monophosphate; catalyst: CDP-diacylglycerol--glycerol-3-phosphate 3-phosphatidyltransferase, mitochondrial (PGS1)

## Proteins
Glycerol-3-phosphate dehydrogenase [NAD(+)], cytoplasmic (GPD1, P21695); 1-Acyl-sn-glycerol-3-phosphate acyltransferase epsilon (AGPAT5, Q9NUQ2); Phosphatidate cytidylyltransferase 2 (CDS2, O95674); CDP-diacylglycerol--glycerol-3-phosphate 3-phosphatidyltransferase, mitochondrial (PGS1, Q32NB8); Phosphatidylglycerophosphatase and protein-tyrosine phosphatase 1 (PTPMT1, Q8WUK0); Cardiolipin synthase (CRLS1, Q9UJA2); Glycerol-3-phosphate acyltransferase

## Genes in the diagram
GPAM

## Metabolites
CDP-DG(18:1(9Z)/16:0); CDP-DG(22:5(7Z,10Z,13Z,16Z,19Z)/18:0); Clupanodonoyl-CoA; Coenzyme A; Cytidine monophosphate; Cytidine triphosphate; Dihydroxyacetone phosphate; Glycerol 3-phosphate; Hydrogen Ion; LysoPA(22:5(7Z,10Z,13Z,16Z,19Z)/0:0); NAD; NADH; PA(22:5(7Z,10Z,13Z,16Z,19Z)/18:0); PG(16:0/16:0); PGP(22:5(7Z,10Z,13Z,16Z,19Z)/18:0); Phosphate; Pyrophosphate; Stearoyl-CoA; Water

## References
PMID 16678169, PMID 21173190, PMID 22409430, PMID 18238778, PMID 16460752, PMID 24549054, PMID 7772607, PMID 14702039, PMID 17974005